biotin biosynthesis from 8-amino-7-oxononanoate III in an organism or community that the file does not name
Subsystem of output_orthofinder_from_LF82 (PaulineGHG/aucomana), a genome-scale metabolic model of an organism or community that the file does not name. It holds 3 reactions and 3 genes.

1. dethiobiotin synthetase (RXN1ZN3-10)
   (7R,8S)-8-amino-7-(carboxyamino)nonanoate + ATP -> dethiobiotin + phosphate + ADP + H+  (cytosol)
   Genes: (UTI89_C1780) or (UTI89_C0776)

2. biotin synthase (RXN-17472)
   S-adenosyl-L-methionine + a sulfurated + dethiobiotin + 2 a reduced [2Fe-2S] ferredoxin + H+ -> an unsulfurated + 4,5-secobiotin + 5'-deoxyadenosine + L-methionine + 2 an oxidized [2Fe-2S] ferredoxin  (cytosol)
   Genes: UTI89_C0773

3. biotin synthase (RXN-17473)
   S-adenosyl-L-methionine + 4,5-secobiotin -> biotin + 5'-deoxyadenosine + L-methionine + H+  (cytosol)
   Genes: UTI89_C0773

Genes: UTI89_C0773, UTI89_C1780, UTI89_C0776